A KEGG organism pathway
Organism: Halotia branconii (Prokaryotes > Bacteria > Cyanobacteriota > Halotia)
Derived from the reference map by orthology, which does not show that the pathway is active here.

Reaction sequence 1
1) Sulfate => Adenylyl sulfate. ATP + Sulfate <=> Diphosphate + Adenylyl sulfate (R00529, EC 2.7.7.4). Catalysed by sulfate adenylyltransferase: sat (QI031_26330).
2) Adenylyl sulfate => 3'-Phosphoadenylyl sulfate. ATP + Adenylyl sulfate <=> ADP + 3'-Phosphoadenylyl sulfate (R00509, EC 2.7.1.25). Catalysed by adenylylsulfate kinase: cysC (QI031_24015), cysC (QI031_25760).
3) 3'-Phosphoadenylyl sulfate => Sulfite. Thioredoxin + 3'-Phosphoadenylyl sulfate <=> Thioredoxin disulfide + Sulfite + Adenosine 3',5'-bisphosphate (R02021, EC 1.8.4.8). Catalysed by phosphoadenosine phosphosulfate reductase: QI031_18100.
4) Sulfite => Hydrogen sulfide. Hydrogen sulfide + 6 Oxidized ferredoxin + 3 H2O <=> Sulfite + 6 Reduced ferredoxin + 6 H+ (R00859, EC 1.8.7.1). Catalysed by sulfite reductase (ferredoxin): sir (QI031_13510).

Name of this pathway: Sulfur cycle - Halotia branconii
KEGG pathway hbq01320
Class: Pathway map

Modules complete in this genome
* Cysteine biosynthesis, serine => cysteine (M00021)
* Assimilatory sulfate reduction, sulfate => H2S (M00176)
